pyridine nucleotide cycling (plants) in an organism or community that the file does not name
Subsystem of filtered-Reactions.tbl (DriesClose/Validation-PaRMMoSaHN), a genome-scale metabolic model of an organism or community that the file does not name. It holds 20 reactions and 5 genes.

reaction | equation | compartment | EC | gene rule | PMID
ATP:nicotinamide-nucleotide adenylyltransferase | ATP + Nicotinamide ribonucleotide <-> PPi + NAD | cytosol | 2.7.7.18 | EABAIN_05880 | -
Adenosine 5'-monophosphate phosphohydrolase | H2O + AMP -> Phosphate + Adenosine | cytosol | 3.1.3.5 | EABAIN_06090 or EABAIN_07830 | -
Cytidine-5'-monophosphate phosphohydrolase | H2O + CMP -> Phosphate + Cytidine | cytosol | 3.1.3.5 | EABAIN_06090 or EABAIN_07830 | -
Uridine 5'-monophosphate phosphohydrolase | H2O + UMP -> Phosphate + Uridine | cytosol | 3.1.3.5 | EABAIN_06090 or EABAIN_07830 | -
Inosine 5'-monophosphate phosphohydrolase | H2O + IMP -> Phosphate + Inosine | cytosol | 3.1.3.5 | EABAIN_06090 or EABAIN_07830 | -
Guanosine 5'-monophosphate phosphohydrolase | H2O + GMP -> Phosphate + Guanosine | cytosol | 3.1.3.5 | EABAIN_06090 or EABAIN_07830 | -
Nicotinamide amidohydrolase | H2O + Nicotinamide -> NH3 + Niacin | cytosol | 3.5.1.19 | EABAIN_00990 | -
Nicotinate D-ribonucleotide:diphosphate phosphoribosyltransferase | PRPP + Niacin -> PPi + Nicotinate ribonucleotide | cytosol | 6.3.4.21, 2.4.2.11 | EABAIN_05890 | -
ATP:nicotinamide-nucleotide adenylyltransferase | ATP + Nicotinate ribonucleotide <-> PPi + Deamido-NAD | cytosol | 2.7.7.18 | EABAIN_05880 | -
Nicotinate D-ribonucleotide phosphohydrolase | H2O + Nicotinate ribonucleotide -> Phosphate + Nicotinate D-ribonucleoside | cytosol | 3.1.3.5 | EABAIN_06090 or EABAIN_07830 | -
nicotinic acid mononucleotide pyrophosphorylase | H2O + ATP + PRPP + Niacin -> PPi + Phosphate + H+ + ADP + Nicotinate ribonucleotide | cytosol | 6.3.4.21, 2.4.2.11 | EABAIN_05890 | -
Thymidylate 5'-phosphohydrolase | H2O + dTMP -> Phosphate + Thymidine | cytosol | 3.1.3.5 | EABAIN_06090 or EABAIN_07830 | -
2'-Deoxycytidine 5'-monophosphate phosphohydrolase | H2O + dCMP -> Phosphate + Deoxycytidine | cytosol | 3.1.3.5 | EABAIN_06090 or EABAIN_07830 | -
2'-Deoxyguanosine 5'-monophosphate phosphohydrolase | H2O + dGMP -> Phosphate + Deoxyguanosine | cytosol | 3.1.3.5 | EABAIN_06090 or EABAIN_07830 | -
2'-Deoxyadenosine 5'-monophosphate phosphohydrolase | H2O + dAMP -> Phosphate + Deoxyadenosine | cytosol | 3.1.3.5 | EABAIN_06090 or EABAIN_07830 | -
2'-Deoxyuridine 5'-monophosphate phosphohydrolase | H2O + dUMP -> Phosphate + Deoxyuridine | cytosol | 3.1.3.5 | EABAIN_06090 or EABAIN_07830 | -
Nicotinamide ribonucleotide phosphohydrolase | H2O + Nicotinamide ribonucleotide -> Phosphate + N-Ribosylnicotinamide | cytosol | 3.1.3.5 | EABAIN_06090 or EABAIN_07830 | -
Xanthosine 5'-phosphate phosphohydrolase | H2O + XMP -> Phosphate + Xanthosine | cytosol | 3.1.3.5 | EABAIN_06090 or EABAIN_07830 | -
5'-ribonucleotide phosphohydrolase | H2O + 5'-Ribonucleotide -> Phosphate + H+ + Ribonucleoside | cytosol | 3.1.3.5 | EABAIN_06090 or EABAIN_07830 | -
5'-nucleotidase (dIMP) | H2O + dIMP -> Phosphate + Deoxyinosine | cytosol | 3.1.3.5 | EABAIN_06090 or EABAIN_07830 | -

Genes: EABAIN_05880, EABAIN_06090, EABAIN_07830, EABAIN_00990, EABAIN_05890